Pathway: Arginine and proline metabolism - Listeria monocytogenes J1816 (serotype 4b)
KEGG pathway lmoj00330
Organism: Listeria monocytogenes J1816 (serotype 4b) (Prokaryotes > Bacteria > Bacilli > Listeria)
Derived from the reference map by orthology, which does not show that the pathway is active here.
Class: Metabolism > Amino acid metabolism

Proline biosynthesis, glutamate => proline (module M00015, complete in this genome)
1. L-Glutamate => L-Glutamyl 5-phosphate. ATP + L-Glutamate <=> ADP + L-Glutamyl 5-phosphate (R00239, EC 2.7.2.11). Catalysed by glutamate 5-kinase: LM220_00645.
2. L-Glutamyl 5-phosphate => L-Glutamate 5-semialdehyde. L-Glutamate 5-semialdehyde + Orthophosphate + NADP+ <=> L-Glutamyl 5-phosphate + NADPH + H+ (R03313, EC 1.2.1.41). Catalysed by glutamate-5-semialdehyde dehydrogenase: proA (LM220_00640).
3. L-Glutamate 5-semialdehyde <=> (S)-1-Pyrroline-5-carboxylate. L-Glutamate 5-semialdehyde <=> (S)-1-Pyrroline-5-carboxylate + H2O (R03314). Non-enzymatic.
4. (S)-1-Pyrroline-5-carboxylate <=> L-Proline. L-Proline + NADP+ <=> (S)-1-Pyrroline-5-carboxylate + NADPH + H+ (R01251, EC 1.5.1.2). Catalysed by pyrroline-5-carboxylate reductase: LM220_05282, LM220_07697.

Further reactions
(S)-1-Pyrroline-5-carboxylate <=> L-Proline. L-Proline + NAD+ <=> (S)-1-Pyrroline-5-carboxylate + NADH + H+ (R01248, EC 1.5.1.2). Catalysed by pyrroline-5-carboxylate reductase: LM220_05282, LM220_07697.
4-Guanidinobutanamide => 4-Guanidinobutanoate. 4-Guanidinobutanamide + H2O <=> 4-Guanidinobutanoate + Ammonia (R03180, EC 3.5.1.4). Catalysed by amidase: LM220_08270.
Agmatine => N-Carbamoylputrescine. Agmatine + H2O <=> N-Carbamoylputrescine + Ammonia (R01416, EC 3.5.3.12). Catalysed by agmatine deiminase: LM220_21675.
Putrescine => N-Acetylputrescine. Acetyl-CoA + Putrescine <=> CoA + N-Acetylputrescine (R01154, EC 2.3.1.57). Catalysed by diamine N-acetyltransferase: LM220_13850, LM220_16172.
Creatinine <=> Creatine. Creatinine + H2O <=> Creatine (R01884, EC 3.5.2.10). Catalysed by creatinine amidohydrolase: LM220_16617.
L-1-Pyrroline-3-hydroxy-5-carboxylate => Hydroxyproline. Hydroxyproline + NAD+ <=> L-1-Pyrroline-3-hydroxy-5-carboxylate + NADH + H+ (R03291, EC 1.5.1.2). Catalysed by pyrroline-5-carboxylate reductase: LM220_05282, LM220_07697.
L-1-Pyrroline-3-hydroxy-5-carboxylate => Hydroxyproline. Hydroxyproline + NADP+ <=> L-1-Pyrroline-3-hydroxy-5-carboxylate + NADPH + H+ (R03293, EC 1.5.1.2). Catalysed by pyrroline-5-carboxylate reductase: LM220_05282, LM220_07697.
L-erythro-4-Hydroxyglutamate => (4R)-4-Hydroxy-2-oxoglutarate. L-erythro-4-Hydroxyglutamate + 2-Oxoglutarate <=> (4R)-4-Hydroxy-2-oxoglutarate + L-Glutamate (R05052, EC 2.6.1.1). Catalysed by aspartate aminotransferase: LM220_09560.
L-erythro-4-Hydroxyglutamate => (4R)-4-Hydroxy-2-oxoglutarate. D-Aspartate + (4R)-4-Hydroxy-2-oxoglutarate <=> Oxaloacetate + L-erythro-4-Hydroxyglutamate (R05053, EC 2.6.1.21). Catalysed by D-alanine transaminase: LM220_07472.

Modules complete in this genome
Proline biosynthesis, glutamate => proline (M00015)
